AGORA2 Escherichia coli 99 0713: Glycine, serine, alanine, and threonine metabolism
Organism: Escherichia coli 99 0713
21 reactions and 32 genes.

1. aspartate kinase, irreversible
   L-aspartate + ATP => 4-Phospho-L-aspartate + ADP  (cytosol)
   Genes: 1005424.3.129.peg or 1005424.3.4783.peg or 1005424.3.4863.peg

2. aspartate-semialdehyde dehydrogenase, EC 1.2.1.11
   L-Aspartate 4-semialdehyde + NADP+ + phosphate <=> 4-Phospho-L-aspartate + H+ + NADPH  (cytosol)
   Genes: 1005424.3.4206_2.peg

3. choline dehydrogenase, EC 1.1.1.-, 1.1.1.1
   Choline + NAD+ => betaine aldehyde + H+ + NADH  (cytosol)
   Genes: BE07_RS21165 or (BE07_RS00510 or BE07_RS15405 or BE07_RS00465 or BE07_RS00590 or BE07_RS21070)

4. betaine-aldehyde dehydrogenase, EC 1.2.1.8
   betaine aldehyde + H2O + NAD+ => glycine betaine + 2 H+ + NADH  (cytosol)
   Genes: BE07_RS21160

5. betaine-aldehyde dehydrogenase, EC 1.2.1.8
   betaine aldehyde + H2O + NADP+ => glycine betaine + 2 H+ + NADPH  (cytosol)
   Genes: BE07_RS21160

6. homoserine dehydrogenase (NADH), EC 1.1.1.3
   L-homoserine + NAD+ <=> L-Aspartate 4-semialdehyde + H+ + NADH  (cytosol)
   Genes: 1005424.3.129_1.peg or 1005424.3.4783_1.peg

7. homoserine dehydrogenase (NADPH), EC 1.1.1.3
   L-homoserine + NADP+ <=> L-Aspartate 4-semialdehyde + H+ + NADPH  (cytosol)
   Genes: 1005424.3.129.peg or 1005424.3.4783.peg

8. homoserine kinase, EC 2.7.1.39
   ATP + L-homoserine => ADP + H+ + O-phosphonato-L-homoserine(2-)  (cytosol)
   Genes: 1005424.3.130_6.peg

9. Threonine Synthase, EC 4.2.3.1
   H2O + O-phosphonato-L-homoserine(2-) => phosphate + L-threonine  (cytosol)
   Genes: 1005424.3.131.peg

10. Threonine aldolase
   L-threonine => Acetaldehyde + Glycine  (cytosol)
   Genes: 1005424.3.1207.peg

11. glycine-cleavage complex, EC 1.4.4.2
   Glycine + H+ + Lipoylprotein => S-Aminomethyldihydrolipoylprotein + CO2  (cytosol)
   Genes: BE07_RS07090

12. glycine cleavage complex, EC 2.1.2.10
   S-Aminomethyldihydrolipoylprotein + 5,6,7,8-Tetrahydrofolate => Dihydrolipolprotein + 5,10-Methylenetetrahydrofolate + Ammonium  (cytosol)
   Genes: (BE07_RS07085 and BE07_RS07080) or (WP_001028610.1 or BE07_RS09085)

13. glycine-cleavage complex, EC 1.8.1.4
   Dihydrolipolprotein + NAD+ => H+ + Lipoylprotein + NADH  (cytosol)
   Genes: BE07_RS22420 or (BE07_RS07090 and BE07_RS07085) or (unknown gene and BE07_RS07085 and unknown gene)

14. Glycine Hydroxymethyltransferase, Reversible, EC 2.1.2.1
   L-serine + 5,6,7,8-Tetrahydrofolate <=> Glycine + H2O + 5,10-Methylenetetrahydrofolate  (cytosol)
   Genes: 1005424.3.3322.peg

15. glycine C-acetyltransferase, EC 2.3.1.29
   Acetyl-CoA + Glycine <=> L-2-amino-3-oxobutanoic acid + CoA  (cytosol)
   Genes: 1005424.3.4360_4.peg

16. L-threonine dehydrogenase, EC 1.1.1.103
   NAD+ + L-threonine => L-2-amino-3-oxobutanoic acid + H+ + NADH  (cytosol)
   Genes: 1005424.3.4359.peg

17. L-Threonine Deaminase, EC 4.3.1.19
   L-threonine => 2-Oxobutanoate + Ammonium  (cytosol)
   Genes: 1005424.3.3944_2.peg or 1005424.3.4556_3.peg

18. O-carbamoyl-L-serine ammonia-lyase (decarboxylating; pyruvate-forming)
   H2O + H+ + O-Carbamoyl-L-serine <=> CO2 + 2 Ammonium + Pyruvate  (cytosol)
   Genes: WP_000626399.1

19. Phosphoserine Transaminase, EC 2.6.1.52
   3-phosphonatooxypyruvate(3-) + L-glutamate => 2-Oxoglutarate + O-Phospho-L-serine  (cytosol)
   Genes: 1005424.3.1244_2.peg

20. Phosphoserine Phosphatase (L-Serine), EC 3.1.3.3
   H2O + O-Phospho-L-serine => phosphate + L-serine  (cytosol)
   Genes: 1005424.3.112_4.peg

21. d_Serine deaminase, EC 4.3.1.18
   D-serine => Ammonium + Pyruvate  (cytosol)
   Genes: WP_000426437.1 or BE07_RS09865

Genes: 1005424.3.4206_2.peg, 1005424.3.129.peg, 1005424.3.4783.peg, 1005424.3.4863.peg, BE07_RS21160, BE07_RS21165, BE07_RS00510, BE07_RS15405, BE07_RS00465, BE07_RS00590, BE07_RS21070, BE07_RS07090, BE07_RS07085, BE07_RS07080, WP_001028610.1, BE07_RS09085, BE07_RS22420, 1005424.3.3322.peg, 1005424.3.4360_4.peg, 1005424.3.129_1.peg, 1005424.3.4783_1.peg, 1005424.3.130_6.peg, WP_000626399.1, 1005424.3.1244_2.peg, 1005424.3.112_4.peg, WP_000426437.1, BE07_RS09865, 1005424.3.1207.peg, 1005424.3.4359.peg, 1005424.3.3944_2.peg, 1005424.3.4556_3.peg, 1005424.3.131.peg